# Lysine biosynthesis - Chlamydia trachomatis L1/1322/p2
KEGG pathway ctrp00300
Organism: Chlamydia trachomatis L1/1322/p2 (Prokaryotes > Bacteria > Chlamydiota > Chlamydia)
The steps and any description are KEGG's general ones. This genome's genes are matched to them by orthology.
Class: Metabolism > Amino acid metabolism

Lysine biosynthesis, DAP aminotransferase pathway, aspartate => lysine (module M00527, partly present)
1) L-Aspartate => 4-Phospho-L-aspartate. ATP + L-Aspartate <=> ADP + 4-Phospho-L-aspartate (R00480, EC 2.7.2.4). Catalysed by aspartate kinase: L11322_00376.
2) 4-Phospho-L-aspartate => L-Aspartate 4-semialdehyde. L-Aspartate 4-semialdehyde + Orthophosphate + NADP+ <=> 4-Phospho-L-aspartate + NADPH + H+ (R02291, EC 1.2.1.11). Catalysed by aspartate-semialdehyde dehydrogenase: L11322_00377.
3) L-Aspartate 4-semialdehyde => (2S,4S)-4-Hydroxy-2,3,4,5-tetrahydrodipicolinate. L-Aspartate 4-semialdehyde + Pyruvate <=> (2S,4S)-4-Hydroxy-2,3,4,5-tetrahydrodipicolinate + H2O (R10147, EC 4.3.3.7). Catalysed by 4-hydroxy-tetrahydrodipicolinate synthase: L11322_00375.
4) (2S,4S)-4-Hydroxy-2,3,4,5-tetrahydrodipicolinate => 2,3,4,5-Tetrahydrodipicolinate. 2,3,4,5-Tetrahydrodipicolinate + NAD+ + H2O <=> (2S,4S)-4-Hydroxy-2,3,4,5-tetrahydrodipicolinate + NADH + H+ (R04198, EC 1.17.1.8). Catalysed by 4-hydroxy-tetrahydrodipicolinate reductase: L11322_00378. Alternatively: 2,3,4,5-Tetrahydrodipicolinate + NADP+ + H2O <=> (2S,4S)-4-Hydroxy-2,3,4,5-tetrahydrodipicolinate + NADPH + H+ (R04199, EC 1.17.1.8). Catalysed by 4-hydroxy-tetrahydrodipicolinate reductase: L11322_00378.
5) 2,3,4,5-Tetrahydrodipicolinate <=> LL-2,6-Diaminoheptanedioate. LL-2,6-Diaminoheptanedioate + 2-Oxoglutarate <=> 2,3,4,5-Tetrahydrodipicolinate + L-Glutamate + H2O (R07613, EC 2.6.1.83). Catalysed by LL-diaminopimelate aminotransferase: L11322_00405.
6) LL-2,6-Diaminoheptanedioate <=> meso-2,6-Diaminoheptanedioate (R02735, EC 5.1.1.7). Catalysed by diaminopimelate epimerase: L11322_00449.
7) meso-2,6-Diaminoheptanedioate => L-Lysine. Reaction R00451. No gene is listed for this step.

Further reactions
* meso-2,6-Diaminoheptanedioate => UDP-N-acetylmuramoyl-L-alanyl-gamma-D-glutamyl-meso-2,6-diaminopimelate. ATP + UDP-N-acetylmuramoyl-L-alanyl-D-glutamate + meso-2,6-Diaminoheptanedioate <=> ADP + Orthophosphate + UDP-N-acetylmuramoyl-L-alanyl-gamma-D-glutamyl-meso-2,6-diaminopimelate (R02788, EC 6.3.2.13). Catalysed by UDP-N-acetylmuramoyl-L-alanyl-D-glutamate--2,6-diaminopimelate ligase: L11322_00275.
* UDP-N-acetylmuramoyl-L-alanyl-gamma-D-glutamyl-meso-2,6-diaminopimelate => UDP-N-acetylmuramoyl-L-alanyl-D-glutamyl-6-carboxy-L-lysyl-D-alanyl-D-alanine. ATP + UDP-N-acetylmuramoyl-L-alanyl-gamma-D-glutamyl-meso-2,6-diaminopimelate + D-Alanyl-D-alanine <=> ADP + Orthophosphate + UDP-N-acetylmuramoyl-L-alanyl-D-glutamyl-6-carboxy-L-lysyl-D-alanyl-D-alanine (R04617, EC 6.3.2.10). Catalysed by UDP-N-acetylmuramoyl-tripeptide--D-alanyl-D-alanine ligase: L11322_00805.

Compounds on the reference map, across all species
Acetyl-CoA; 2-Oxoglutarate; L-Lysine; L-Aspartate; L-Homoserine; 2-Oxoadipate; L-Aspartate 4-semialdehyde; N6-(L-1,3-Dicarboxypropyl)-L-lysine; LL-2,6-Diaminoheptanedioate; meso-2,6-Diaminoheptanedioate; L-2-Aminoadipate; (R)-2-Hydroxybutane-1,2,4-tricarboxylate; 4-Phospho-L-aspartate; L-2-Amino-6-oxoheptanedioate; 2,3,4,5-Tetrahydrodipicolinate; (Z)-But-1-ene-1,2,4-tricarboxylate; L-2-Aminoadipate 6-semialdehyde; N6-Acetyl-LL-2,6-diaminoheptanedioate; N-Succinyl-LL-2,6-diaminoheptanedioate; N-Succinyl-2-L-amino-6-oxoheptanedioate; UDP-N-acetylmuramoyl-L-alanyl-gamma-D-glutamyl-meso-2,6-diaminopimelate; UDP-N-acetylmuramoyl-L-alanyl-D-glutamyl-6-carboxy-L-lysyl-D-alanyl-D-alanine; alpha-Aminoadipoyl-S-acyl enzyme; N-Acetyl-L-2-amino-6-oxopimelate; L-2-Aminoadipate adenylate; Homoisocitrate; L-Pyrrolysine; LysW-gamma-L-alpha-aminoadipate; LysW-gamma-L-alpha-aminoadipyl 6-phosphate; LysW-gamma-L-alpha-aminoadipate 6-semialdehyde; LysW-gamma-L-lysine; (2S,4S)-4-Hydroxy-2,3,4,5-tetrahydrodipicolinate; (2R,3R)-3-Methylornithine; (2R,3R)-3-Methylornithinyl-N6-lysine; (2R,3R)-3-Methylglutamyl-5-semialdehyde-N6-lysine

Related pathways
* Glycolysis / Gluconeogenesis; Citrate cycle (TCA cycle); Alanine, aspartate and glutamate metabolism; Glycine, serine and threonine metabolism; Lysine degradation; Peptidoglycan biosynthesis; Pyruvate metabolism
